One subsystem of AGORA2 Klebsiella pneumoniae UHKPC24, a genome-scale metabolic model of Klebsiella pneumoniae UHKPC24, version 2.01: 20 reactions and 33 genes.
Reactions are grouped by the subsystem they have in other AGORA2 strains.

- Acetyl-CoA + Butanoyl-CoA ⇌ 3-Oxohexanoyl-CoA + Coenzyme A in the cytoplasm. acetyl-CoA C-acyltransferase (butanoyl-CoA) (r) (EC 2.3.1.16), encoded by HK35_RS07860 or HK35_RS10305 or HK35_RS15375 or WP_004151639.1 or HK35_RS14960 or HK35_RS05870 or HK35_RS14960 or WP_004151578.1 or HK35_RS05870 or WP_004151182.1 or HK35_RS07860 or HK35_RS10305 or WP_004152058.1 or WP_002916052.1 or HK35_RS03530 or WP_004151558.1 or WP_002913358.1 or HK35_RS15375.
- Acetyl-CoA + Hexanoyl-CoA (n-C6:0CoA) ⇌ 3-Oxooctanoyl-CoA + Coenzyme A in the cytoplasm. acetyl-CoA C-acyltransferase (hexanoyl-CoA) (r) (EC 2.3.1.16), encoded by HK35_RS14960 or HK35_RS05870 or HK35_RS07860 or HK35_RS10305 or HK35_RS15375 or WP_004151639.1.
- Acetyl-CoA + Octanoyl-CoA (n-C8:0CoA) ⇌ 3-Oxodecanoyl-CoA + Coenzyme A in the cytoplasm. acetyl-CoA C-acyltransferase (octanoyl-CoA) (r) (EC 2.3.1.16), encoded by HK35_RS05870 or HK35_RS14960 or HK35_RS15375 or WP_004151639.1 or HK35_RS07860 or HK35_RS10305.
- Acetyl-CoA + Decanoyl-CoA (n-C10:0CoA) ⇌ 3-Oxododecanoyl-CoA + Coenzyme A in the cytoplasm. acetyl-CoA C-acyltransferase (decanoyl-CoA) (r) (EC 2.3.1.16), encoded by HK35_RS14960 or HK35_RS05870 or HK35_RS10305 or HK35_RS07860 or WP_004151639.1 or HK35_RS15375.
- Acetyl-CoA + Dodecanoyl-CoA (n-C12:0CoA) ⇌ 3-Oxotetradecanoyl-CoA + Coenzyme A in the cytoplasm. acetyl-CoA C-acyltransferase (dodecanoyl-CoA) (r) (EC 2.3.1.16), encoded by HK35_RS05870 or HK35_RS14960 or WP_004151639.1 or HK35_RS15375 or HK35_RS10305 or HK35_RS07860.
- Acetyl-CoA + Tetradecanoyl-CoA (n-C14:0CoA) ⇌ 3-oxopalmitoyl-CoA(4-) + Coenzyme A in the cytoplasm. acetyl-CoA C-acyltransferase (tetradecanoyl-CoA) (r) (EC 2.3.1.16), encoded by HK35_RS15375 or WP_004151639.1 or HK35_RS07860 or HK35_RS10305 or HK35_RS05870 or HK35_RS14960.
- Water + O-Acylcarnitine ⇌ R total + L-Carnitine + proton in the cytoplasm. O-Acylcarnitine acylhydrolase, encoded by WP_002895166.1 or HK35_RS13960 or WP_002886900.1.
- cis,cis-11,14-eicosadienoyl-CoA + Water → Coenzyme A + Cis,Cis-11,14-Eicosadienoic Acid + proton in the cytoplasm. Acylcoa Hydrolase, Cis, Cis-11, 14-Eicosadienoyl Coenzyme A, encoded by HK35_RS00265 or WP_004151123.1.
- (13Z,16Z)-Docosadi-13,16-enoyl-CoA + Water ⇌ Coenzyme A + 13,16-Docosadienoic acid + 2 proton in the cytoplasm. (13Z,16Z)-Docosadi-13,16-enoyl-CoA hydrolase, encoded by HK35_RS00265 or WP_004151123.1.
- Water + Octanoyl-ACP (n-C8:0ACP) → acyl carrier protein + proton + octanoate (n-C8:0) in the cytoplasm. fatty-acyl-ACP hydrolase (EC 3.1.2.21), encoded by HK35_RS00265 or WP_004151123.1.
- acyl carrier protein + Acetyl-CoA ⇌ Acetyl-ACP + Coenzyme A in the cytoplasm. Acetyl Coenzyme A Acp Transacylase (EC 2.3.1.38), encoded by (HK35_RS21415 or HK35_RS11640) and HK35_RS11660.
- Decanoyl-ACP (n-C10:0ACP) + Water ⇌ acyl carrier protein + caprate + proton in the cytoplasm. fatty-acyl-ACP hydrolase, encoded by WP_004151123.1 or HK35_RS00265.
- acyl carrier protein + Malonyl-CoA ⇌ Coenzyme A + Malonyl-[acyl-carrier protein] in the cytoplasm. Malonyl Coenzyme A-Acp Transacylase (EC 2.3.1.85), encoded by HK35_RS11105 or HK35_RS11655 or WP_002899289.1.
- (S)-3-Hydroxyacyl-CoA + Nicotinamide adenine dinucleotide ⇌ 3-Oxoacyl-CoA + proton + Nicotinamide adenine dinucleotide - reduced in the cytoplasm. (3S)-3-Hydroxyacyl-CoA:NAD+ oxidoreductase, encoded by HK35_RS07865 or HK35_RS10300 or HK35_RS15380 or WP_071526697.1.
- 3-Hydroxybutanoyl-CoA + Nicotinamide adenine dinucleotide phosphate ⇌ Acetoacetyl-CoA + 2 proton + Nicotinamide adenine dinucleotide phosphate - reduced in the cytoplasm. (S)-3-Hydroxybutanoyl-CoA:NADP+ oxidoreductase, encoded by WP_004151181.1 or HK35_RS10300.
- clupanodonyl CoA + Water → clupanodonic acid + Coenzyme A + proton in the cytoplasm. Palmitoyl Coenzyme A Hydrolase (EC 3.1.2.2), encoded by HK35_RS00265 or WP_004151123.1.
- 11Z,14Z,17Z-Eicosatrienoyl Coenzyme A + Water → 11,14,17-Eicosatrienoic acid + Coenzyme A + proton in the cytoplasm. Palmitoyl Coenzyme A Hydrolase (EC 3.1.2.2), encoded by HK35_RS00265 or WP_004151123.1.
- adrenyl coenzyme A + Water → adrenic acid + Coenzyme A + proton in the cytoplasm. Palmitoyl Coenzyme A Hydrolase (EC 3.1.2.2), encoded by WP_004151123.1 or HK35_RS00265.
- Water + (9S,10S)-10-Hydroxy-9-(phosphonooxy)octadecanoate ⇌ (9S,10S)-9,10-Dihydroxyoctadecanoate + proton + hydrogenphosphate in the cytoplasm. (9S,10S)-10-hydroxy-9-(phosphonooxy)octadecanoate phosphohydrolase, encoded by WP_004151656.1.
- O2 + Palmitoyl-CoA (n-C16:0CoA) + All-trans-Retinol → Retinyl Palmitate + Coenzyme A + Water in the cytoplasm. Palmitoyl-CoA:retinol O-acyltransferase, encoded by WP_002913196.1 or WP_002913722.1 or HK35_RS15560.

Subsystem: Fatty acid oxidation